Cardiolipin Biosynthesis CL(20:4(5Z,8Z,11Z,14Z)/16:0/22:6(4Z,7Z,10Z,13Z,16Z,19Z)/20:5(5Z,8Z,11Z,14Z,17Z)) (SMP0682030)

Organism: Rattus norvegicus
Category: Metabolite Pathway / Metabolic

Description
Cardiolipin (CL) is an important component of the inner mitochondrial membrane where it constitutes about 20% of the total lipid composition. It is essential for the optimal function of numerous enzymes that are involved in mitochondrial energy metabolism (Wikipedia). Cardiolipin biosynthesis occurs mainly in the mitochondria, but there also exists an alternative synthesis route for CDP-diacylglycerol that takes place in the endoplasmic reticulum. This second route may supplement this pathway. All membrane-localized enzymes are coloured dark green in the image. First, dihydroxyacetone phosphate (or glycerone phosphate) from glycolysis is used by the cytosolic enzyme glycerol-3-phosphate dehydrogenase [NAD(+)] to synthesize sn-glycerol 3-phosphate. Second, the mitochondrial outer membrane enzyme glycerol-3-phosphate acyltransferase esterifies an acyl-group to the sn-1 position of sn-glycerol 3-phosphate to form 1-acyl-sn-glycerol 3-phosphate (lysophosphatidic acid or LPA). Third, the enzyme 1-acyl-sn-glycerol-3-phosphate acyltransferase converts LPA into phosphatidic acid (PA or 1,2-diacyl-sn-glycerol 3-phosphate) by esterifying an acyl-group to the sn-2 position of the glycerol backbone. PA is then transferred to the inner mitochondrial membrane to continue cardiolipin synthesis. Fourth, magnesium-dependent phosphatidate cytidylyltransferase catalyzes the conversion of PA into CDP-diacylglycerol. Fifth, CDP-diacylglycerol--glycerol-3-phosphate 3-phosphatidyltransferase synthesizes phosphatidylglycerophosphate (PGP). Sixth, phosphatidylglycerophosphatase and protein-tyrosine phosphatase dephosphorylates PGP to form phosphatidylglycerol (PG). Last, cardiolipin synthase catalyzes the synthesis of cardiolipin by transferring a phosphatidyl group from a second CDP-diacylglycerol to PG. It requires a divalent metal cation cofactor.

References
PMID 15057822, PMID 22673903, PMID 15489334, PMID 15632090